Pathway: Alanine, aspartate and glutamate metabolism - Corynebacterium diphtheriae HC04
KEGG pathway cda00250
Organism: Corynebacterium diphtheriae HC04 (Prokaryotes > Bacteria > Actinomycetota > Corynebacterium)
Projected from a reference pathway through KEGG orthologs, so not all of it need apply to this organism.
Class: Metabolism > Amino acid metabolism

## Reactions
* Succinate semialdehyde => Succinate. Succinate semialdehyde + NAD+ + H2O <=> Succinate + NADH + H+ (R00713, EC 1.2.1.16). Catalysed by succinate-semialdehyde dehydrogenase / glutarate-semialdehyde dehydrogenase: CDHC04_0754, CDHC04_2235.
* Succinate semialdehyde => Succinate. Succinate semialdehyde + NADP+ + H2O <=> Succinate + NADPH + H+ (R00714, EC 1.2.1.16, 1.2.1.79). Catalysed by succinate-semialdehyde dehydrogenase / glutarate-semialdehyde dehydrogenase: CDHC04_0754, CDHC04_2235.
* L-Glutamate <=> Ammonia + 2-Oxoglutarate. L-Glutamate + NADP+ + H2O <=> 2-Oxoglutarate + Ammonia + NADPH + H+ (R00248, EC 1.4.1.4). Catalysed by glutamate dehydrogenase (NADP+): gdh (CDHC04_1460).
* L-Glutamate => L-Glutamine. ATP + L-Glutamate + Ammonia <=> ADP + Orthophosphate + L-Glutamine (R00253, EC 6.3.1.2). Catalysed by glutamine synthetase: glnA1 (CDHC04_1556), glnA2 (CDHC04_1569).
* L-Glutamine => Ammonia + L-Glutamate. L-Glutamine + H2O <=> L-Glutamate + Ammonia (R00256, EC 6.3.5.5). Catalysed by carbamoyl-phosphate synthase large subunit: carB (CDHC04_1241); carbamoyl-phosphate synthase small subunit: carA (CDHC04_1242).
* L-Glutamine => Carbamoyl phosphate. 2 ATP + L-Glutamine + HCO3- + H2O <=> 2 ADP + Orthophosphate + L-Glutamate + Carbamoyl phosphate (R00575, EC 6.3.5.5). Catalysed by carbamoyl-phosphate synthase large subunit: carB; carbamoyl-phosphate synthase small subunit: carA.
* L-Glutamine => D-Glucosamine 6-phosphate. L-Glutamine + D-Fructose 6-phosphate <=> L-Glutamate + D-Glucosamine 6-phosphate (R00768, EC 2.6.1.16). Catalysed by glutamine---fructose-6-phosphate transaminase (isomerizing): glmS (CDHC04_1598).
* L-Glutamine => 5-Phosphoribosylamine. 5-Phosphoribosylamine + Diphosphate + L-Glutamate <=> L-Glutamine + 5-Phospho-alpha-D-ribose 1-diphosphate + H2O (R01072, EC 2.4.2.14). Catalysed by amidophosphoribosyltransferase: purF (CDHC04_1804).
* L-Alanine <=> Pyruvate. L-Alanine + 2-Oxoglutarate <=> Pyruvate + L-Glutamate (R00258, EC 2.6.1.2). Catalysed by alanine-synthesizing transaminase: alaT (CDHC04_2060).
* L-Aspartate => Oxaloacetate. L-Aspartate + H2O + Oxygen <=> Oxaloacetate + Ammonia + Hydrogen peroxide (R00357, EC 1.4.3.16). Catalysed by L-aspartate oxidase: nadB (CDHC04_2168).
* L-Asparagine => L-Aspartate. L-Asparagine + H2O <=> L-Aspartate + Ammonia (R00485, EC 3.5.1.1). Catalysed by L-asparaginase: CDHC04_0397, ansA (CDHC04_1500).
* L-Aspartate => Fumarate. L-Aspartate <=> Fumarate + Ammonia (R00490, EC 4.3.1.1). Catalysed by aspartate ammonia-lyase: aspA (CDHC04_1167).
* L-Aspartate <=> L-Asparagine. ATP + L-Aspartate + L-Glutamine + H2O <=> AMP + Diphosphate + L-Asparagine + L-Glutamate (R00578, EC 6.3.5.4). Catalysed by asparagine synthase (glutamine-hydrolysing): ltsA (CDHC04_1542).
* L-Aspartate => N6-(1,2-Dicarboxyethyl)-AMP. GTP + IMP + L-Aspartate <=> GDP + Orthophosphate + N6-(1,2-Dicarboxyethyl)-AMP (R01135, EC 6.3.4.4). Catalysed by adenylosuccinate synthase: purA (CDHC04_1985).
* N6-(1,2-Dicarboxyethyl)-AMP => Fumarate. N6-(1,2-Dicarboxyethyl)-AMP <=> Fumarate + AMP (R01083, EC 4.3.2.2). Catalysed by adenylosuccinate lyase: purB (CDHC04_1816).
* L-Aspartate => N-Carbamoyl-L-aspartate. Carbamoyl phosphate + L-Aspartate <=> Orthophosphate + N-Carbamoyl-L-aspartate (R01397, EC 2.1.3.2). Catalysed by aspartate carbamoyltransferase catalytic subunit: pyrB (CDHC04_1244).
* L-Aspartate => N-(L-Arginino)succinate. ATP + L-Citrulline + L-Aspartate <=> AMP + Diphosphate + N-(L-Arginino)succinate (R01954, EC 6.3.4.5). Catalysed by argininosuccinate synthase: argG (CDHC04_1088).
* N-(L-Arginino)succinate => Fumarate. N-(L-Arginino)succinate <=> Fumarate + L-Arginine (R01086, EC 4.3.2.1). Catalysed by argininosuccinate lyase: argH (CDHC04_1089).

## Compounds on the reference map, across all species
Ammonia; Pyruvate; L-Glutamate; 2-Oxoglutarate; Oxaloacetate; L-Alanine; Succinate; L-Aspartate; L-Glutamine; Fumarate; L-Asparagine; Citrate; Carbamoyl phosphate; Succinate semialdehyde; 4-Aminobutanoate; D-Glucosamine 6-phosphate; D-Aspartate; N-Carbamoyl-L-aspartate; 2-Oxoglutaramate; N-Acetyl-L-aspartate; 2-Oxosuccinamate; 5-Phosphoribosylamine; N-(L-Arginino)succinate; N6-(1,2-Dicarboxyethyl)-AMP; (S)-1-Pyrroline-5-carboxylate; N-Acetylaspartylglutamate; beta-Citryl-L-glutamate; N-Acetylaspartylglutamylglutamate

## Related pathways
* Glycolysis / Gluconeogenesis; Citrate cycle (TCA cycle); Arginine biosynthesis; Purine metabolism; Pyrimidine metabolism; Glycine, serine and threonine metabolism; Monobactam biosynthesis; Lysine biosynthesis; Arginine and proline metabolism; Histidine metabolism; Cyanoamino acid metabolism; D-Amino acid metabolism; Glutathione metabolism; Amino sugar and nucleotide sugar metabolism; Pyruvate metabolism; Glyoxylate and dicarboxylate metabolism; Butanoate metabolism; C5-Branched dibasic acid metabolism; Nicotinate and nicotinamide metabolism; Pantothenate and CoA biosynthesis; Porphyrin metabolism; Nitrogen metabolism
